AGORA2 Escherichia coli MS 115 1: Phenylalanine metabolism
Organism: Escherichia coli MS 115 1
35 reactions and 48 genes.

- 3-hydroxycinnamic acid + proton + Nicotinamide adenine dinucleotide - reduced + O2 => 2,3-dihydroxicinnamic acid + Water + Nicotinamide adenine dinucleotide in the cytosol. 3-hydroxycinnamate hydroxylase (EC 1.14.13.-), encoded by HMPREF9540_RS22105. MetaNetX MNXR156.
- 2,3-dihydroxicinnamic acid + O2 => proton + 2-hydroxy-6-ketononatrienedioate in the cytosol. 2,3-dihydroxycinnamate 1,2-dioxygenase (EC 1.13.11.16), encoded by HMPREF9540_RS18055 or HMPREF9540_RS22100. MetaNetX MNXR1547.
- Water + 2-hydroxy-6-ketononatrienedioate => Fumarate + proton + 2-Oxopent-4-enoate in the cytosol. 2-hydroxy-6-ketononotrienedioate hydrolase (EC 3.7.1.14), encoded by HMPREF9540_RS22095 or HMPREF9540_RS18050. MetaNetX MNXR79300.
- Water + 2-Oxopent-4-enoate => 4-Hydroxy-2-oxopentanoate in the cytosol. 2-oxopent-4-enoate hydratase (EC 4.2.1.80), encoded by WP_000160708.1 or WP_000184938.1 or HMPREF9540_RS18045 or HMPREF9540_RS22090. MetaNetX MNXR69594.
- 4-Hydroxy-2-oxopentanoate => Acetaldehyde + Pyruvate in the cytosol. 4-hydroxy-2-oxopentanoate aldolase (EC 4.1.3.39), encoded by (HMPREF9540_RS18035 or WP_001013499.1 or WP_001013515.1 or HMPREF9540_RS22080) or (HMPREF9540_RS18035 or WP_001013499.1 or WP_001013515.1 or HMPREF9540_RS22080). MetaNetX MNXR2997.
- 3-(3-hydroxy-phenyl)propionate + proton + Nicotinamide adenine dinucleotide - reduced + O2 => 3-(2,3-Dihydroxyphenyl)propanoate + Water + Nicotinamide adenine dinucleotide in the cytosol. 3-(3-hydroxy-phenyl)propionate hydroxylase (EC 1.14.13.-), encoded by HMPREF9540_RS22105. MetaNetX MNXR162.
- 3-(2,3-Dihydroxyphenyl)propanoate + O2 => proton + 2-Hydroxy-6-oxonona-2,4-diene-1,9-dioate in the cytosol. 2,3-dihydroxypheylpropionate 1,2-dioxygenase (EC 1.13.11.16), encoded by HMPREF9540_RS22100 or HMPREF9540_RS18055. MetaNetX MNXR75896.
- Water + 2-Hydroxy-6-oxonona-2,4-diene-1,9-dioate => proton + 2-Oxopent-4-enoate + Succinate in the cytosol. 2-hydroxy-6-ketonona-2,4-dienedioic acid hydrolase (EC 3.7.1.-), encoded by HMPREF9540_RS22095 or HMPREF9540_RS18050. MetaNetX MNXR71753.
- D-Erythrose 4-phosphate + Water + Phosphoenolpyruvate => 2-Dehydro-3-deoxy-D-arabino-heptonate 7-phosphate + hydrogenphosphate in the cytosol. 3-deoxy-D-arabino-heptulosonate 7-phosphate synthetase (EC 4.1.2.15), encoded by unknown genes and (HMPREF9540_RS14195 or HMPREF9540_RS01545 or HMPREF9540_RS06625). MetaNetX MNXR1486.
- 2-Dehydro-3-deoxy-D-arabino-heptonate 7-phosphate => 3-Dehydroquinate + hydrogenphosphate in the cytosol. 3-dehydroquinate synthase (EC 4.2.3.4), encoded by WP_000439850.1 or HMPREF9540_RS09070. MetaNetX MNXR1594.
- 3-Dehydroquinate => 3-Dehydroshikimate + Water in the cytosol. 3-dehydroquinate dehydratase, irreversible (EC 4.2.1.10), encoded by HMPREF9540_RS14260. MetaNetX MNXR55233.
- 3-Dehydroshikimate + proton + Nicotinamide adenine dinucleotide phosphate - reduced <=> Nicotinamide adenine dinucleotide phosphate + Shikimate in the cytosol. shikimate dehydrogenase (EC 1.1.1.25), encoded by HMPREF9540_RS13540 or HMPREF9540_RS14265 or WP_000451211.1 or WP_000383469.1. MetaNetX MNXR55917.
- Nicotinamide adenine dinucleotide + Shikimate <=> 3-Dehydroshikimate + proton + Nicotinamide adenine dinucleotide - reduced in the cytosol. shikimate:NAD+ 3-oxidoreductase, encoded by WP_000383469.1.
- ATP + Shikimate => ADP + proton + Shikimate 5-phosphate in the cytosol. shikimate kinase (EC 2.7.1.71), encoded by 749537.3.2925_1.peg. MetaNetX MNXR4842.
- Phosphoenolpyruvate + Shikimate 5-phosphate <=> 5-O-(1-Carboxyvinyl)-3-phosphoshikimate + hydrogenphosphate in the cytosol. 3-phosphoshikimate 1-carboxyvinyltransferase (EC 2.5.1.19), encoded by 749537.3.4521_6.peg. MetaNetX MNXR4464.
- 5-O-(1-Carboxyvinyl)-3-phosphoshikimate => chorismate + hydrogenphosphate in the cytosol. chorismate synthase (EC 4.2.3.5), encoded by 749537.3.2170_9.peg. MetaNetX MNXR1160.
- chorismate => Prephenate in the cytosol. chorismate mutase (EC 5.4.99.5), encoded by 749537.3.1847_10.peg or 749537.3.4534_10_13.peg or 749537.3.4535_10_23.peg. MetaNetX MNXR1159.
- L-Arogenate + 2-Oxoglutarate <=> L-glutamate + Prephenate in the cytosol. L-arogenate aminotransferase, encoded by HMPREF9540_RS17025 or WP_001301395.1.
- 2-Oxoglutarate + L-phenylalanine <=> L-glutamate + keto-phenylpyruvate in the cytosol. Phenylalanine Transaminase (EC 2.6.1.1, 2.6.1.42, 2.6.1.5, 2.6.1.57, 2.6.1.58, 2.6.1.9), encoded by 749537.3.1073_16.peg or 749537.3.2415_17_20.peg or 749537.3.2415_17_20.peg or 749537.3.3736_20.peg or 749537.3.4499_21.peg or 749537.3.976_21.peg. Rhea 25155; KEGG R00694; MetaNetX MNXR102631.
- O2 + keto-phenylpyruvate => 2-Hydroxyphenylacetate + Carbon dioxide in the cytosol. Phenylpyruvate:Oxygen Oxidoreductase (Hydroxylating, Decarboxylating) (EC 1.13.11.27), encoded by HMPREF9540_RS13205 or HMPREF9540_RS13205. Rhea 31110; KEGG R01372; MetaNetX MNXR103126.
- L-Arogenate + Oxaloacetate <=> L-aspartate + Prephenate in the cytosol. L-arogenate:2-oxoglutarate aminotransferase (EC 2.6.1.57), encoded by 749537.3.1073_16.peg or 749537.3.2415_17_20.peg or 749537.3.2415_17_20.peg or 749537.3.3736_20.peg or 749537.3.4499_21.peg or 749537.3.976_21.peg. MetaNetX MNXR8691.
- proton + Prephenate => Carbon dioxide + Water + keto-phenylpyruvate in the cytosol. prephenate dehydratase (EC 4.2.1.51), encoded by 749537.3.4534_10_13.peg. MetaNetX MNXR4404.
- Nicotinamide adenine dinucleotide phosphate + Quinate <=> 3-Dehydroquinate + proton + Nicotinamide adenine dinucleotide phosphate - reduced in the cytosol. L-quinate:NADP+ 3-oxidoreductase, encoded by WP_000383469.1.
- Nicotinamide adenine dinucleotide + Quinate <=> 3-Dehydroquinate + proton + Nicotinamide adenine dinucleotide - reduced in the cytosol. Quinate:NAD+ 5-oxidoreductase, encoded by WP_000383469.1.
- proton + Melilotate + Nicotinamide adenine dinucleotide - reduced + O2 => 3-(2,3-Dihydroxyphenyl)propanoate + Water + Nicotinamide adenine dinucleotide in the cytosol. Melilotate 3-monooxygenase (EC 1.14.13.4), encoded by HMPREF9540_RS22105. MetaNetX MNXR7422.
- proton + L-phenylalanine => Carbon dioxide + 2-phenylethanamine in the cytosol. L-Phenylalanine Carboxy-Lyase (EC 4.1.1.28, 4.1.1.53), encoded by WP_001005585.1 or HMPREF9540_RS18620. Rhea 19720; KEGG R00699; MetaNetX MNXR102650.
- proton + Nicotinamide adenine dinucleotide - reduced + O2 + Phenylpropanoate => cis-3-(3-carboxyethyl)-3,5-cyclohexadiene-1,2-diol + Nicotinamide adenine dinucleotide in the cytosol. Phenylpropanoate Dioxygenase (EC 1.14.12.19), encoded by HMPREF9540_RS03420 or HMPREF9540_RS03415 or (HMPREF9540_RS03410 and HMPREF9540_RS03400). MetaNetX MNXR4410.
- cis-3-(3-carboxyethyl)-3,5-cyclohexadiene-1,2-diol + Nicotinamide adenine dinucleotide => 3-(2,3-Dihydroxyphenyl)propanoate + proton + Nicotinamide adenine dinucleotide - reduced in the cytosol. 2,3-dihydroxyphenylpropionate dehydrogenase (EC 1.3.1.87), encoded by HMPREF9540_RS03405. MetaNetX MNXR1582.
- L-phenylalanine <=> trans-Cinnamate + Ammonium in the cytosol. L-Phenylalanine ammonia-lyase, encoded by WP_000741484.1 or HMPREF9540_RS11335.
- trans-Cinnamate + proton + Nicotinamide adenine dinucleotide - reduced + O2 => cis-3-(3-carboxyethenyl)-3,5-cyclohexadiene-1,2-diol + Nicotinamide adenine dinucleotide in the cytosol. Cinnamate dioxygenase (EC 1.14.12.19, 1.14.12.-), encoded by HMPREF9540_RS03420 or HMPREF9540_RS03415. MetaNetX MNXR1169.
- cis-3-(3-carboxyethenyl)-3,5-cyclohexadiene-1,2-diol + Nicotinamide adenine dinucleotide => 2,3-dihydroxicinnamic acid + proton + Nicotinamide adenine dinucleotide - reduced in the cytosol. 2,3-dihydroxycinnamate dehydrogenase (EC 1.3.1.87), encoded by HMPREF9540_RS03405. MetaNetX MNXR1546.
- Water + Nicotinamide adenine dinucleotide + phenylacetaldehyde => 2 proton + Nicotinamide adenine dinucleotide - reduced + phenylacetate in the cytosol. Phenylacetaldehyde:NAD+ Oxidoreductase Phenylalanine Metabolism Styrene Degradation (EC 1.2.1.5), encoded by HMPREF9540_RS20060. MetaNetX MNXR652.
- ATP + Coenzyme A + phenylacetate => AMP + phenylacetyl-CoA(4-) + Diphosphate in the cytosol. Phenylacetate Coenzyme A Ligase (EC 6.2.1.30), encoded by HMPREF9540_RS19995. Rhea 20959; KEGG R02539; MetaNetX MNXR102315.
- Water + O2 + phenylacetyl-CoA(4-) => cis-dihydrodiol derivative of phenylacetyl-CoA in the cytosol. predicted multicomponent oxygenase/reductase subunit for phenylacetic acid degradation (EC 1.14.13.149), no gene assigned.
- Coenzyme A + cis-dihydrodiol derivative of phenylacetyl-CoA + Water => Acetyl-CoA + 3-hydroxyadipyl-CoA in the cytosol. Beta-ketoadipyl-CoA thiolase (EC 2.3.1.16), no gene assigned.